Leaf33 (apachecolab/GEM-Generation-Pipeline): Glyoxylate and dicarboxylate metabolism
Organism: an organism or community that the file does not name
6 reactions and 7 genes.

1. L-glutamate ferredoxin oxidoreductase, EC 1.4.7.1
   2-Oxoglutarate + 2 Reduced ferredoxin + L-Glutamine + 2 H+ => 2 Oxidized ferredoxin + 2 L-Glutamate  (cytosol)
   Genes: WP_056421765.1
   KEGG R00021; MetaNetX MNXR100245

2. Hydroxypyruvate reductase (NADPH), EC 1.1.1.79, 1.1.1.81
   H+ + Hydroxypyruvate + NADPH => (R)-Glycerate + NADP+  (cytosol)
   Genes: WP_056421664.1 or WP_056424150.1
   Rhea 18657, 18658; KEGG R01392; MetaNetX MNXR100336

3. Phosphoglycolate phosphatase, EC 3.1.3.18
   2-Phosphoglycolate + H_2O => Glycolate + Phosphate  (cytosol)
   Genes: WP_056422274.1 or WP_056423716.1 or WP_056424129.1
   Rhea 14369, 14370; KEGG R01334; MetaNetX MNXR102543

4. Glycolate oxidase
   Glycolate + Menaquinone 8 => Glyoxylate + Menaquinol 8  (cytosol)
   MetaNetX MNXR100340

5. Glycolate dehydrogenase (NADP), EC 1.1.1.79
   Glyoxylate + H+ + NADPH => Glycolate + NADP+  (cytosol)
   Genes: WP_056424150.1
   Rhea 10992, 10993; KEGG R00465; MetaNetX MNXR100332

6. Malate synthase, EC 2.3.3.9
   Acetyl-CoA + Glyoxylate + H_2O => CoA + H+ + L-Malate  (cytosol)
   Genes: WP_056425200.1
   Rhea 18181, 18182; KEGG R00472; MetaNetX MNXR188337

Genes: WP_056421765.1, WP_056424150.1, WP_056421664.1, WP_056425200.1, WP_056422274.1, WP_056423716.1, WP_056424129.1